Lactobacillus florum DSM 22689 = JCM 16035 (Tjmoutinho/Lactobacillus): Butanoate metabolism
Organism: Fructilactobacillus florum DSM 22689 = JCM 16035
3 reactions and 3 genes.
The model file names no subsystems; reactions are grouped by the subsystem or pathway that their identifiers have in BiGG, VMH, KEGG or MetaCyc, so a group may be only a fragment of its pathway.

reaction | equation | compartment | EC | gene rule | PMID
rxn02112_c: (R,R)-Butane-2,3-diol:NAD+ oxidoreductase | NAD + BDOH <=> NADH + H+ + ACTN | cytosol | 1.1.1.4 | 1423745_._3_._peg_._347 | -
rxn02115_c: (R)-Acetoin racemase | ACTN <=> (S)-Acetoin | cytosol | 5.1.2.4 | 1423745_._3_._peg_._120 or 1423745_._3_._peg_._121 | -
rxn01685_c: Acetoin:NAD+ oxidoreductase | NAD + ACTN <=> NADH + H+ + DTYL | cytosol | 1.1.1.-, 1.1.1.304, 1.1.1.5 | 1423745_._3_._peg_._347 | -